One subsystem of Rhodosporidium toruloides-GEM_v1.3.0 (ranaabarghout/kinGEMs), a genome-scale metabolic model of Rhodotorula toruloides NP11: 1 reaction.
The model file names no subsystems; reactions are grouped by the subsystem or pathway that their identifiers have in BiGG, VMH, KEGG or MetaCyc, so a group may be only a fragment of its pathway.

Boundary reactions, extracellular, leaves the system: ergosta-5,7,22,24(28)-tetraen-3beta-ol.

Subsystem: Transport, Endoplasmic Reticular